Faecimonas_gallistercoris_corn_gapFilled_adapted (ParkinsonLab/Chicken_microbiome): 4-nitrophenol degradation II
Organism: an organism or community that the file does not name
3 reactions and 1 gene.

1. 3-oxoadipate:NAD+ oxidoreductase (rxn02141_c0), EC 1.3.1.32
   H+ + NADH + Maleylacetate => NAD + 3-Oxoadipate  (cytosol)
   Genes: k141_318_11083_9659

2. 3-oxoadipate:NADP+ oxidoreductase (rxn02142_c0), EC 1.3.1.32
   H+ + NADPH + Maleylacetate => NADP + 3-Oxoadipate  (cytosol)
   Genes: k141_318_11083_9659

3. maleylacetate reductase (rxn16086_c0), EC 1.3.1.32
   H+ + NADH + 5-Methylmaleylacetate => NAD + 2-Methyl-3-oxoadipate  (cytosol)
   Genes: k141_318_11083_9659